bin_50_metaspades (gzampieri/coco_paper): Pentose phosphate pathway
Organism: an organism or community that the file does not name
11 reactions and 12 genes.
The model file names no subsystems; reactions are grouped by the subsystem or pathway that their identifiers have in BiGG, VMH, KEGG or MetaCyc, so a group may be only a fragment of its pathway.

- 6-Phospho-D-gluconate => 2-Dehydro-3-deoxy-D-gluconate 6-phosphate + H2O in the cytosol. 6-phosphogluconate dehydratase (EC 4.2.1.12), encoded by bin_50_metaspades__72_11.
- 2-Dehydro-3-deoxy-D-gluconate 6-phosphate => Glyceraldehyde 3-phosphate + Pyruvate in the cytosol. 2-dehydro-3-deoxy-phosphogluconate aldolase (EC 4.1.2.55), encoded by bin_50_metaspades__19_23.
- Glyceraldehyde 3-phosphate + Sedoheptulose 7-phosphate <=> D-Erythrose 4-phosphate + D-Fructose 6-phosphate in the cytosol. Transaldolase (EC 2.2.1.2), encoded by bin_50_metaspades__4_83.
- Sedoheptulose 1,7-bisphosphate <=> Dihydroxyacetone phosphate + D-Erythrose 4-phosphate in the cytosol. Sedoheptulose 1,7-bisphosphate D-glyceraldehyde-3-phosphate-lyase (EC 4.1.2.13), encoded by bin_50_metaspades__37_15.
- D-Erythrose 4-phosphate + D-Xylulose 5-phosphate <=> D-Fructose 6-phosphate + Glyceraldehyde 3-phosphate in the cytosol. Transketolase (EC 2.2.1.1), encoded by (bin_50_metaspades__59_13 and bin_50_metaspades__59_14) or (bin_50_metaspades__61_13 and bin_50_metaspades__61_14).
- Alpha-D-Ribose 5-phosphate + D-Xylulose 5-phosphate <=> Glyceraldehyde 3-phosphate + Sedoheptulose 7-phosphate in the cytosol. Transketolase (EC 2.2.1.1), encoded by (bin_50_metaspades__59_13 and bin_50_metaspades__59_14) or (bin_50_metaspades__61_13 and bin_50_metaspades__61_14).
- ATP + Sedoheptulose 7-phosphate => ADP + H+ + Sedoheptulose 1,7-bisphosphate in the cytosol. Phosphofructokinase (s7p) (EC 2.7.1.11), encoded by bin_50_metaspades__37_14 or bin_50_metaspades__37_17.
- NADP+ + Beta D glucose 6 phosphate => 6-phospho-D-glucono-1,5-lactone + H+ + NADPH in the cytosol. Beta-D-Glucose-6-phosphate NADP+ 1-oxoreductase (EC 1.1.1.49), no gene assigned.
- D-Glucose 6-phosphate + NADP+ <=> 6-phospho-D-glucono-1,5-lactone + H+ + NADPH in the cytosol. Glucose 6-phosphate dehydrogenase (EC 1.1.1.49), no gene assigned.
- Alpha-D-Ribose 5-phosphate <=> D-Ribulose 5-phosphate in the cytosol. Ribose-5-phosphate isomerase (EC 5.3.1.6), encoded by bin_50_metaspades__22_30.
- D-Ribulose 5-phosphate <=> D-Xylulose 5-phosphate in the cytosol. Ribulose 5-phosphate 3-epimerase (EC 5.1.3.1), encoded by bin_50_metaspades__21_4.